Pathway: Metabolic pathways - Dickeya fangzhongdai DSM 101947 (part 9 of 9)
KEGG pathway dfn01100
Organism: Dickeya fangzhongdai DSM 101947 (Prokaryotes > Bacteria > Enterobacteria > Dickeya)
Genes are placed on KEGG's reference pathway by orthology. The organism may not use every step.

## Further reactions
* Pyridoxal <=> Pyridoxamine. Pyridoxamine + H2O + Oxygen <=> Pyridoxal + Ammonia + Hydrogen peroxide (R01710, EC 1.4.3.5). Catalysed by pyridoxamine 5'-phosphate oxidase: pdxH.
* Pyridoxal <=> Pyridoxine. Pyridoxine + Oxygen <=> Pyridoxal + Hydrogen peroxide (R01711, EC 1.4.3.5). Catalysed by pyridoxamine 5'-phosphate oxidase: pdxH.
* (R)-S-Lactoylglutathione <=> (R)-Lactate. (R)-S-Lactoylglutathione + H2O <=> Glutathione + (R)-Lactate (R01736, EC 3.1.2.6). Catalysed by hydroxyacylglutathione hydrolase: CVE23_13660, gloB (CVE23_16915).
* 2-Keto-D-gluconic acid <=> D-Gluconic acid. D-Gluconic acid + NADP+ <=> 2-Keto-D-gluconic acid + NADPH + H+ (R01739, EC 1.1.1.215). Catalysed by glyoxylate/hydroxypyruvate/2-ketogluconate reductase: CVE23_00240.
* O-Acetyl-L-homoserine <=> L-Homoserine. Acetyl-CoA + L-Homoserine <=> CoA + O-Acetyl-L-homoserine (R01776, EC 2.3.1.31). Catalysed by homoserine O-acetyltransferase/O-succinyltransferase: CVE23_02120; homoserine O-succinyltransferase/O-acetyltransferase: CVE23_20030.
* D-Glucosamine <=> D-Glucosamine 6-phosphate. ATP + D-Glucosamine <=> ADP + D-Glucosamine 6-phosphate (R01961, EC 2.7.1.8). Catalysed by glucosamine kinase: CVE23_18570, CVE23_18575.
* O-Acetyl-L-homoserine <=> L-Homocysteine. O-Acetyl-L-homoserine + Thiosulfate + Thioredoxin + H+ <=> L-Homocysteine + Sulfite + Thioredoxin disulfide + Acetate (R02026). Catalysed by cystathionine gamma-synthase: CVE23_21240; O-acetylhomoserine (thiol)-lyase: CVE23_16650.
* Mannitol <=> D-Mannitol 1-phosphate. D-Mannitol 1-phosphate + H2O <=> Mannitol + Orthophosphate (R02167, EC 3.1.3.22). Catalysed by mannitol-1-/sugar-/sorbitol-6-phosphatase: CVE23_14785.
* D-Mannitol 1-phosphate <=> D-Fructose 6-phosphate. D-Mannitol 1-phosphate + NAD+ <=> D-Fructose 6-phosphate + NADH + H+ (R00758, EC 1.1.1.17). Catalysed by mannitol-1-phosphate 5-dehydrogenase: CVE23_00350.
* Propane-1,2-diol <=> (S)-Lactaldehyde. Propane-1,2-diol + NAD+ <=> (S)-Lactaldehyde + NADH + H+ (R02257, EC 1.1.1.77). Catalysed by lactaldehyde reductase: CVE23_03770.
* Arachidonate <=> Phosphatidylcholine. Phosphatidylcholine + H2O <=> 1-Acyl-sn-glycero-3-phosphocholine + Arachidonate (R01317, EC 3.1.1.4). Catalysed by phospholipase A1/A2: CVE23_20830.
* Nicotinamide-beta-riboside <=> Nicotinamide. Nicotinamide-beta-riboside + Orthophosphate <=> Nicotinamide + alpha-D-Ribose 1-phosphate (R02294, EC 2.4.2.1). Catalysed by purine-nucleoside phosphorylase: deoD.
* Nicotinamide-beta-riboside <=> Nicotinamide D-ribonucleotide. Nicotinamide D-ribonucleotide + H2O <=> Nicotinamide-beta-riboside + Orthophosphate (R02323, EC 3.1.3.5). Catalysed by 5'-nucleotidase / UDP-sugar diphosphatase: ushA.
* Nicotinamide D-ribonucleotide <=> NAD+. NAD+ + H2O <=> AMP + Nicotinamide D-ribonucleotide (R00103, EC 3.6.1.22, 3.6.1.9). Catalysed by NAD+ diphosphatase: CVE23_01280; nucleoside triphosphate diphosphatase: CVE23_17750.
* Nicotinamide D-ribonucleotide <=> NAD+. ATP + Nicotinamide D-ribonucleotide <=> Diphosphate + NAD+ (R00137, EC 2.7.7.1, 2.7.7.18). Catalysed by nicotinate-nucleotide adenylyltransferase: CVE23_06575; HTH-type transcriptional regulator, transcriptional repressor of NAD biosynthesis genes: CVE23_02535.
* Nicotinamide D-ribonucleotide <=> Nicotinate D-ribonucleotide. Nicotinamide D-ribonucleotide + H2O <=> Nicotinate D-ribonucleotide + Ammonia (R02322, EC 3.5.1.42). Catalysed by nicotinamide-nucleotide amidase: CVE23_17095.
* Nicotinamide-beta-riboside <=> Nicotinamide D-ribonucleotide. ATP + Nicotinamide-beta-riboside <=> ADP + Nicotinamide D-ribonucleotide (R02324, EC 2.7.1.22). Catalysed by HTH-type transcriptional regulator, transcriptional repressor of NAD biosynthesis genes: CVE23_02535.
* L-Rhamnose <=> L-Rhamnulose (R02437, EC 5.3.1.14). Catalysed by L-rhamnose isomerase: CVE23_02435.
* L-Rhamnulose <=> L-Rhamnulose 1-phosphate. ATP + L-Rhamnulose <=> ADP + L-Rhamnulose 1-phosphate (R03014, EC 2.7.1.5). Catalysed by rhamnulokinase: CVE23_02440.
* L-Rhamnulose 1-phosphate <=> Glycerone phosphate. L-Rhamnulose 1-phosphate <=> Glycerone phosphate + (S)-Lactaldehyde (R02263, EC 4.1.2.19). Catalysed by rhamnulose-1-phosphate aldolase: CVE23_02430.
* Deoxycytidine <=> Deoxyuridine. Deoxycytidine + H2O <=> Deoxyuridine + Ammonia (R02485, EC 3.5.4.5). Catalysed by cytidine deaminase: CVE23_08945.
* Deoxyuridine <=> dUMP. ATP + Deoxyuridine <=> ADP + dUMP (R02099, EC 2.7.1.21). Catalysed by thymidine kinase: CVE23_10900.
* Deoxyuridine <=> dUMP. dUMP + H2O <=> Deoxyuridine + Orthophosphate (R02102, EC 3.1.3.5, 3.1.3.89). Catalysed by 5'-deoxynucleotidase: CVE23_14775; 5'-nucleotidase / UDP-sugar diphosphatase: ushA.
* Deoxyuridine <=> Uracil. Deoxyuridine + Orthophosphate <=> Uracil + 2-Deoxy-D-ribose 1-phosphate (R02484, EC 2.4.2.3, 2.4.2.4, 2.4.2.1). Catalysed by uridine phosphorylase: CVE23_00945; thymidine phosphorylase: deoA; purine-nucleoside phosphorylase: deoD.
* (R)-Lactaldehyde <=> Methylglyoxal. (R)-Lactaldehyde + NAD+ <=> Methylglyoxal + NADH + H+ (R02527, EC 1.1.1.79). Catalysed by glyoxylate/hydroxypyruvate reductase: CVE23_08540.
* (R)-S-Lactoylglutathione <=> Methylglyoxal. (R)-S-Lactoylglutathione <=> Glutathione + Methylglyoxal (R02530, EC 4.4.1.5). Catalysed by lactoylglutathione lyase: CVE23_13265.
* Mannitol <=> D-Mannitol 1-phosphate. Protein N(pi)-phospho-L-histidine + Mannitol <=> Protein histidine + D-Mannitol 1-phosphate (R02704, EC 2.7.1.197). Catalysed by mannitol PTS system EIICBA or EIICB component: CVE23_00345.
* beta-D-Fructose 6-phosphate <=> alpha-D-Glucose 6-phosphate. alpha-D-Glucose 6-phosphate <=> beta-D-Fructose 6-phosphate (R02740, EC 5.3.1.9). Catalysed by glucose-6-phosphate isomerase: CVE23_19970.
* 2-Deoxy-D-ribose 1-phosphate <=> 2-Deoxy-D-ribose 5-phosphate (R02749, EC 5.4.2.7). Catalysed by phosphopentomutase: deoB.
* 2-Deoxy-D-ribose 5-phosphate <=> D-Glyceraldehyde 3-phosphate. 2-Deoxy-D-ribose 5-phosphate <=> D-Glyceraldehyde 3-phosphate + Acetaldehyde (R01066, EC 4.1.2.4). Catalysed by deoxyribose-phosphate aldolase: CVE23_03670.
* 2-Deoxy-D-ribose 5-phosphate <=> Deoxyribose. 2-Deoxy-D-ribose 5-phosphate + ADP <=> Deoxyribose + ATP (R02750, EC 2.7.1.15). Catalysed by ribokinase: CVE23_02305, rbsK, CVE23_22195.
* 3-Oxoacyl-[acyl-carrier protein] <=> (3R)-3-Hydroxyacyl-[acyl-carrier protein]. (3R)-3-Hydroxyacyl-[acyl-carrier protein] + NADP+ <=> 3-Oxoacyl-[acyl-carrier protein] + NADPH + H+ (R02767, EC 1.1.1.100). Catalysed by 3-oxoacyl-[acyl-carrier protein] reductase: CVE23_07285, CVE23_07710, CVE23_13865.
* (3R)-3-Hydroxyacyl-[acyl-carrier protein] <=> trans-2,3-Dehydroacyl-[acyl-carrier protein]. (3R)-3-Hydroxyacyl-[acyl-carrier protein] <=> trans-2,3-Dehydroacyl-[acyl-carrier protein] + H2O (R10208, EC 4.2.1.59). Catalysed by 3-hydroxyacyl-[acyl-carrier protein] dehydratase / trans-2-decenoyl-[acyl-carrier protein] isomerase: CVE23_14005; 3-hydroxyacyl-[acyl-carrier-protein] dehydratase: fabZ.
* UDP-N-acetylmuramoyl-L-alanine <=> UDP-N-acetylmuramoyl-L-alanyl-D-glutamate. ATP + UDP-N-acetylmuramoyl-L-alanine + D-Glutamate <=> ADP + Orthophosphate + UDP-N-acetylmuramoyl-L-alanyl-D-glutamate (R02783, EC 6.3.2.9). Catalysed by UDP-N-acetylmuramoylalanine--D-glutamate ligase: CVE23_18865.
* UDP-N-acetylmuramoyl-L-alanyl-gamma-D-glutamyl-L-lysine <=> UDPMurNAc(oyl-L-Ala-D-gamma-Glu-L-Lys-D-Ala-D-Ala). ATP + UDP-N-acetylmuramoyl-L-alanyl-gamma-D-glutamyl-L-lysine + D-Alanyl-D-alanine <=> ADP + Orthophosphate + UDPMurNAc(oyl-L-Ala-D-gamma-Glu-L-Lys-D-Ala-D-Ala) (R04573, EC 6.3.2.10). Catalysed by UDP-N-acetylmuramoyl-tripeptide--D-alanyl-D-alanine ligase: CVE23_18875.
* UDPMurNAc(oyl-L-Ala-D-gamma-Glu-L-Lys-D-Ala-D-Ala) <=> MurAc(oyl-L-Ala-D-gamma-Glu-L-Lys-D-Ala-D-Ala)-diphospho-undecaprenol. UDPMurNAc(oyl-L-Ala-D-gamma-Glu-L-Lys-D-Ala-D-Ala) + di-trans,poly-cis-Undecaprenyl phosphate <=> UMP + MurAc(oyl-L-Ala-D-gamma-Glu-L-Lys-D-Ala-D-Ala)-diphospho-undecaprenol (R05629, EC 2.7.8.13). Catalysed by phospho-N-acetylmuramoyl-pentapeptide-transferase: CVE23_18870.
* MurAc(oyl-L-Ala-D-gamma-Glu-L-Lys-D-Ala-D-Ala)-diphospho-undecaprenol <=> Undecaprenyl-diphospho-N-acetylmuramoyl-(N-acetylglucosamine)-L-alanyl-gamma-D-glutamyl-L-lysyl-D-alanyl-D-alanine. MurAc(oyl-L-Ala-D-gamma-Glu-L-Lys-D-Ala-D-Ala)-diphospho-undecaprenol + UDP-N-acetyl-alpha-D-glucosamine <=> Undecaprenyl-diphospho-N-acetylmuramoyl-(N-acetylglucosamine)-L-alanyl-gamma-D-glutamyl-L-lysyl-D-alanyl-D-alanine + UDP (R05662, EC 2.4.1.227). Catalysed by UDP-N-acetylglucosamine--N-acetylmuramyl-(pentapeptide) pyrophosphoryl-undecaprenol N-acetylglucosamine transferase: murG.
* XTP <=> Xanthosine 5'-phosphate. XTP + H2O <=> Xanthosine 5'-phosphate + Diphosphate (R02720, EC 3.6.1.66). Catalysed by XTP/dITP diphosphohydrolase: CVE23_18070.
* Pantetheine <=> Pantetheine 4'-phosphate. ATP + Pantetheine <=> ADP + Pantetheine 4'-phosphate (R02971, EC 2.7.1.33). Catalysed by type I pantothenate kinase: CVE23_01115.
* UDP-N-acetylmuramoyl-L-alanine <=> UDP-N-acetylmuramate. ATP + UDP-N-acetylmuramate + L-Alanine <=> ADP + Orthophosphate + UDP-N-acetylmuramoyl-L-alanine (R03193, EC 6.3.2.8). Catalysed by UDP-N-acetylmuramate--alanine ligase: CVE23_18850.
* O-Acetyl-L-homoserine <=> L-Cystathionine. O-Acetyl-L-homoserine + L-Cysteine <=> L-Cystathionine + Acetate (R03217, EC 2.5.1.48). Catalysed by cystathionine gamma-synthase: CVE23_21240.
* 3-Hydroxyphenylacetate <=> 3,4-Dihydroxyphenylacetate. 3-Hydroxyphenylacetate + Oxygen + NADH + H+ <=> 3,4-Dihydroxyphenylacetate + NAD+ + H2O (R03299, EC 1.14.14.9). Catalysed by 4-hydroxyphenylacetate 3-monooxygenase: CVE23_18605.
* 2-Carboxy-2,5-dihydro-5-oxofuran-2-acetate <=> 3-Carboxy-cis,cis-muconate (R03307, EC 5.5.1.2). Catalysed by 3-carboxy-cis,cis-muconate cycloisomerase: CVE23_00090.
* (R)-3-(4-Hydroxyphenyl)lactate <=> 3-(4-Hydroxyphenyl)pyruvate. (R)-3-(4-Hydroxyphenyl)lactate + NAD+ <=> 3-(4-Hydroxyphenyl)pyruvate + NADH + H+ (R03337, EC 1.1.1.237). Catalysed by hydroxycarboxylate dehydrogenase B: CVE23_08230, CVE23_13820.
* (R)-3-(4-Hydroxyphenyl)lactate <=> 3-(4-Hydroxyphenyl)pyruvate. (R)-3-(4-Hydroxyphenyl)lactate + NADP+ <=> 3-(4-Hydroxyphenyl)pyruvate + NADPH + H+ (R03339, EC 1.1.1.237). Catalysed by hydroxycarboxylate dehydrogenase B: CVE23_08230, CVE23_13820.
* 2-Carboxy-2,5-dihydro-5-oxofuran-2-acetate <=> 2-Oxo-2,3-dihydrofuran-5-acetate. 2-Carboxy-2,5-dihydro-5-oxofuran-2-acetate <=> 2-Oxo-2,3-dihydrofuran-5-acetate + CO2 (R03470, EC 4.1.1.44). Catalysed by 4-carboxymuconolactone decarboxylase: CVE23_15275.
* 2',3'-Cyclic AMP <=> 3'-AMP. 2',3'-Cyclic AMP + H2O <=> 3'-AMP (R03537, EC 3.1.4.16). Catalysed by 2',3'-cyclic-nucleotide 2'-phosphodiesterase / 3'-nucleotidase: cpdB (CVE23_17925).
* 3'-AMP <=> Adenosine. 3'-AMP + H2O <=> Adenosine + Orthophosphate (R01562, EC 3.1.3.6). Catalysed by 2',3'-cyclic-nucleotide 2'-phosphodiesterase / 3'-nucleotidase: cpdB.
* 2',3'-Cyclic UMP <=> 3'-UMP. 2',3'-Cyclic UMP + H2O <=> 3'-UMP (R03538, EC 3.1.4.16). Catalysed by 2',3'-cyclic-nucleotide 2'-phosphodiesterase / 3'-nucleotidase: cpdB.
* 3'-UMP <=> Uridine. 3'-UMP + H2O <=> Uridine + Orthophosphate (R01877, EC 3.1.3.6). Catalysed by 2',3'-cyclic-nucleotide 2'-phosphodiesterase / 3'-nucleotidase: cpdB.
* Carbamate <=> Carbamoyl phosphate. ATP + Carbamate <=> ADP + Carbamoyl phosphate (R01395, EC 6.3.5.5). Catalysed by carbamoyl-phosphate synthase large subunit: carB; carbamoyl-phosphate synthase small subunit: CVE23_19155.
* D-Allose <=> D-Allose 6-phosphate. ATP + D-Allose <=> ADP + D-Allose 6-phosphate (R03576, EC 2.7.1.55). Catalysed by allose kinase: CVE23_02300.
* D-Allose 6-phosphate <=> D-Allulose 6-phosphate (R09030, EC 5.3.1.6). Catalysed by ribose 5-phosphate isomerase B: CVE23_10595.
* D-Allulose 6-phosphate <=> D-Fructose 6-phosphate (R09031, EC 5.1.3.-). Catalysed by D-allulose-6-phosphate 3-epimerase: CVE23_02295.
* L-Selenocysteine <=> L-Alanine + Hydrogen selenide. L-Selenocysteine + Reduced acceptor <=> Hydrogen selenide + L-Alanine + Acceptor (R03599, EC 4.4.1.16). Catalysed by cysteine desulfurase / selenocysteine lyase: CVE23_13495.
* Linoleate <=> Phosphatidylcholine. Phosphatidylcholine + H2O <=> 1-Acyl-sn-glycero-3-phosphocholine + Linoleate (R07064, EC 3.1.1.4). Catalysed by phospholipase A1/A2: CVE23_20830.
* Glutaminyl-tRNA <=> L-Glutamine. ATP + L-Glutamine + tRNA(Gln) <=> AMP + Diphosphate + Glutaminyl-tRNA (R03652, EC 6.1.1.18). Catalysed by glutaminyl-tRNA synthetase: CVE23_06730.
* Phylloquinone <=> Phylloquinol. Phylloquinone + NADH + H+ <=> Phylloquinol + NAD+ (R03816, EC 1.6.5.2). Catalysed by NAD(P)H dehydrogenase (quinone): CVE23_16165; NAD(P)H dehydrogenase (quinone): CVE23_08910; NAD(P)H dehydrogenase (quinone): CVE23_11360.
* 2',3'-Cyclic CMP <=> 3'-CMP. 2',3'-Cyclic CMP + H2O <=> 3'-CMP (R03929, EC 3.1.4.16). Catalysed by 2',3'-cyclic-nucleotide 2'-phosphodiesterase / 3'-nucleotidase: cpdB.
* 3'-CMP <=> Cytidine. 3'-CMP + H2O <=> Cytidine + Orthophosphate (R02370, EC 3.1.3.6). Catalysed by 2',3'-cyclic-nucleotide 2'-phosphodiesterase / 3'-nucleotidase: cpdB.
* 3-Hydroxyisovaleryl-CoA <=> 3-Methylcrotonyl-CoA. 3-Hydroxyisovaleryl-CoA <=> 3-Methylcrotonyl-CoA + H2O (R04137, EC 4.2.1.17). Catalysed by 3-hydroxyacyl-CoA dehydrogenase / enoyl-CoA hydratase / 3-hydroxybutyryl-CoA epimerase: CVE23_15005; 3-hydroxyacyl-CoA dehydrogenase / enoyl-CoA hydratase / 3-hydroxybutyryl-CoA epimerase / enoyl-CoA isomerase: CVE23_01060.
* alpha-D-Galactosyl-(1->4)-beta-D-galactosyl-(1->4)-beta-D-glucosyl-(1<->1)-ceramide <=> Lactosylceramide. alpha-D-Galactosyl-(1->4)-beta-D-galactosyl-(1->4)-beta-D-glucosyl-(1<->1)-ceramide + H2O <=> D-Galactose + Lactosylceramide (R03618, EC 3.2.1.22). Catalysed by alpha-galactosidase: CVE23_08510.
* (2S,3S)-3-Hydroxy-2-methylbutanoyl-CoA <=> 2-Methylacetoacetyl-CoA. (2S,3S)-3-Hydroxy-2-methylbutanoyl-CoA + NAD+ <=> 2-Methylacetoacetyl-CoA + NADH + H+ (R04203, EC 1.1.1.35). Catalysed by 3-hydroxyacyl-CoA dehydrogenase / enoyl-CoA hydratase / 3-hydroxybutyryl-CoA epimerase: CVE23_15005; 3-hydroxyacyl-CoA dehydrogenase / enoyl-CoA hydratase / 3-hydroxybutyryl-CoA epimerase / enoyl-CoA isomerase: CVE23_01060.
* (2S,3S)-3-Hydroxy-2-methylbutanoyl-CoA <=> 2-Methylbut-2-enoyl-CoA. (2S,3S)-3-Hydroxy-2-methylbutanoyl-CoA <=> 2-Methylbut-2-enoyl-CoA + H2O (R04204, EC 4.2.1.17). Catalysed by 3-hydroxyacyl-CoA dehydrogenase / enoyl-CoA hydratase / 3-hydroxybutyryl-CoA epimerase: CVE23_15005; 3-hydroxyacyl-CoA dehydrogenase / enoyl-CoA hydratase / 3-hydroxybutyryl-CoA epimerase / enoyl-CoA isomerase: CVE23_01060.
* O-1-Alk-1-enyl-2-acyl-sn-glycero-3-phosphoethanolamine <=> 1-Alkenyl-2-acylglycerol. O-1-Alk-1-enyl-2-acyl-sn-glycero-3-phosphoethanolamine + H2O <=> 1-Alkenyl-2-acylglycerol + Ethanolamine phosphate (R07381, EC 3.1.4.3). Catalysed by phospholipase C: CVE23_03870.
* Se-Methyl-L-selenocysteine <=> Methaneselenol. Se-Methyl-L-selenocysteine + H2O <=> Pyruvate + Ammonia + Methaneselenol (R09366, EC 4.4.1.1). Catalysed by cystathionine gamma-lyase: CVE23_12345.
* L-Selenocysteine <=> L-Selenocystathionine. O-Phosphorylhomoserine + L-Selenocysteine <=> L-Selenocystathionine + Orthophosphate (R04944, EC 2.5.1.48). Catalysed by cystathionine gamma-synthase: CVE23_21240.
* L-Selenocystathionine <=> Selenohomocysteine. L-Selenocystathionine + H2O <=> Selenohomocysteine + Ammonia + Pyruvate (R04941, EC 4.4.1.13). Catalysed by cysteine-S-conjugate beta-lyase: CVE23_01870; cysteine-S-conjugate beta-lyase: CVE23_04550, CVE23_16110.
* Selenohomocysteine <=> L-Selenomethionine. Selenohomocysteine + 5-Methyltetrahydropteroyltri-L-glutamate <=> L-Selenomethionine + Tetrahydropteroyltri-L-glutamate (R09365, EC 2.1.1.13, 2.1.1.14). Catalysed by 5-methyltetrahydrofolate--homocysteine methyltransferase: CVE23_20005; 5-methyltetrahydropteroyltriglutamate--homocysteine methyltransferase: CVE23_00935, CVE23_12450.
* L-Selenomethionine <=> Methaneselenol. L-Selenomethionine + H2O <=> Methaneselenol + Ammonia + 2-Oxobutanoate (R04770, EC 4.4.1.1). Catalysed by cystathionine gamma-lyase: CVE23_12345.
* L-Selenomethionine <=> Selenomethionyl-tRNA(Met). ATP + L-Selenomethionine + tRNA(Met) <=> AMP + Diphosphate + Selenomethionyl-tRNA(Met) (R04773, EC 6.1.1.10). Catalysed by methionyl-tRNA synthetase: metG (CVE23_07095).
* L-Selenocysteine <=> L-Selenocystathionine. O-Succinyl-L-homoserine + L-Selenocysteine <=> L-Selenocystathionine + Succinate (R04946, EC 2.5.1.48). Catalysed by cystathionine gamma-synthase: CVE23_21240.
* 2',3'-Cyclic GMP <=> Guanosine 3'-phosphate. 2',3'-Cyclic GMP + H2O <=> Guanosine 3'-phosphate (R05135, EC 3.1.4.16). Catalysed by 2',3'-cyclic-nucleotide 2'-phosphodiesterase / 3'-nucleotidase: cpdB.
* Guanosine 3'-phosphate <=> Guanosine. Guanosine 3'-phosphate + H2O <=> Guanosine + Orthophosphate (R02148, EC 3.1.3.6). Catalysed by 2',3'-cyclic-nucleotide 2'-phosphodiesterase / 3'-nucleotidase: cpdB.
* trans-3-Chloroallyl aldehyde <=> trans-3-Chloro-2-propene-1-ol. trans-3-Chloro-2-propene-1-ol + NAD+ <=> trans-3-Chloroallyl aldehyde + NADH + H+ (R05233, EC 1.1.1.1). Catalysed by S-(hydroxymethyl)glutathione dehydrogenase / alcohol dehydrogenase: CVE23_09720; acetaldehyde dehydrogenase / alcohol dehydrogenase: CVE23_10905; alcohol dehydrogenase: CVE23_12525.
* cis-3-Chloroallyl aldehyde <=> cis-3-Chloro-2-propene-1-ol. cis-3-Chloro-2-propene-1-ol + NAD+ <=> cis-3-Chloroallyl aldehyde + NADH + H+ (R05234, EC 1.1.1.1). Catalysed by S-(hydroxymethyl)glutathione dehydrogenase / alcohol dehydrogenase: CVE23_09720; acetaldehyde dehydrogenase / alcohol dehydrogenase: CVE23_10905; alcohol dehydrogenase: CVE23_12525.
* cis-2-Chloro-4-carboxymethylenebut-2-en-1,4-olide <=> 2-Chloromaleylacetate. cis-2-Chloro-4-carboxymethylenebut-2-en-1,4-olide + H2O <=> 2-Chloromaleylacetate (R05511, EC 3.1.1.45). Catalysed by carboxymethylenebutenolidase: CVE23_00940.
* D-Galactarate <=> 5-Dehydro-4-deoxy-D-glucarate. D-Galactarate <=> 5-Dehydro-4-deoxy-D-glucarate + H2O (R05608, EC 4.2.1.42). Catalysed by galactarate dehydratase: garD (CVE23_17805); L-talarate/galactarate dehydratase: CVE23_02720.
* Reduced riboflavin <=> Riboflavin. Reduced riboflavin + NADP+ <=> Riboflavin + NADPH + H+ (R05707, EC 1.5.1.41). Catalysed by NAD(P)H-flavin reductase: CVE23_01035.
* D-Sorbitol <=> Sorbitol 6-phosphate. Protein N(pi)-phospho-L-histidine + D-Sorbitol <=> Protein histidine + Sorbitol 6-phosphate (R05820, EC 2.7.1.198). Catalysed by glucitol/sorbitol PTS system EIIA component: CVE23_10590.
* (R,R)-Tartaric acid <=> 2-Hydroxy-3-oxosuccinate. (R,R)-Tartaric acid + NAD+ <=> 2-Hydroxy-3-oxosuccinate + NADH + H+ (R06180, EC 1.1.1.93). Catalysed by tartrate dehydrogenase/decarboxylase / D-malate dehydrogenase: CVE23_04790.
* 1-(1-Alkenyl)-sn-glycero-3-phosphoethanolamine <=> O-1-Alk-1-enyl-2-acyl-sn-glycero-3-phosphoethanolamine. O-1-Alk-1-enyl-2-acyl-sn-glycero-3-phosphoethanolamine + H2O <=> 1-(1-Alkenyl)-sn-glycero-3-phosphoethanolamine + Carboxylate (R07379, EC 3.1.1.4). Catalysed by phospholipase A1/A2: CVE23_20830.
* (R)-Lipoate <=> Lipoyl-AMP. ATP + (R)-Lipoate <=> Diphosphate + Lipoyl-AMP (R07770, EC 6.3.1.20). Catalysed by lipoate---protein ligase: lplA.
* 4-Fluoromuconolactone <=> 2-Maleylacetate. 4-Fluoromuconolactone + H2O <=> 2-Maleylacetate + Hydrofluoric acid (R08121, EC 3.1.1.45). Catalysed by carboxymethylenebutenolidase: CVE23_00940.
* Reduced riboflavin <=> Riboflavin. Reduced riboflavin + NAD+ <=> Riboflavin + NADH + H+ (R09750, EC 1.5.1.41). Catalysed by NAD(P)H-flavin reductase: CVE23_01035.
* 1D-chiro-Inositol <=> 1-Keto-D-chiro-inositol. 1D-chiro-Inositol + NAD+ <=> 1-Keto-D-chiro-inositol + NADH + H+ (R09951, EC 1.1.1.369). Catalysed by myo-inositol 2-dehydrogenase / D-chiro-inositol 1-dehydrogenase: iolG.
* Linamarin <=> Acetone cyanohydrin. Linamarin + H2O <=> Acetone cyanohydrin + beta-D-Glucose (R10040, EC 3.2.1.21). Catalysed by beta-glucosidase: CVE23_08965, CVE23_09235.
* Biotin sulfoxide <=> Biotin. Biotin sulfoxide + NADPH + H+ <=> Biotin + NADP+ + H2O (R10127, EC 1.-.-.-). Catalysed by biotin/methionine sulfoxide reductase: CVE23_04825.
* L-Allothreonine <=> L-2-Amino-3-oxobutanoic acid. L-Allothreonine + NADP+ <=> L-2-Amino-3-oxobutanoic acid + NADPH + H+ (R10851, EC 1.1.1.381). Catalysed by 3-hydroxy acid dehydrogenase / malonic semialdehyde reductase: CVE23_11230.
* (S)-2-Aminobutanoate <=> 2-Oxobutanoate. (S)-2-Aminobutanoate + 2-Oxoglutarate <=> 2-Oxobutanoate + L-Glutamate (R10991, EC 2.6.1.42). Catalysed by branched-chain amino acid aminotransferase: CVE23_12365, CVE23_21115.
* (S)-2-Aminobutanoate <=> gamma-L-Glutamyl-L-2-aminobutyrate. ATP + L-Glutamate + (S)-2-Aminobutanoate <=> ADP + Orthophosphate + gamma-L-Glutamyl-L-2-aminobutyrate (R10993, EC 6.3.2.2). Catalysed by glutamate---cysteine ligase: CVE23_17040.
* gamma-L-Glutamyl-L-2-aminobutyrate <=> Ophthalmate. ATP + gamma-L-Glutamyl-L-2-aminobutyrate + Glycine <=> ADP + Orthophosphate + Ophthalmate (R10994, EC 6.3.2.3). Catalysed by glutathione synthase: CVE23_19415.
* (R)-Lipoate <=> Enzyme N6-(lipoyl)lysine. ATP + (R)-Lipoate + [Lipoyl-carrier protein]-L-lysine <=> Protein N6-(lipoyl)lysine + AMP + Diphosphate (R11143, EC 6.3.1.20). Catalysed by lipoate---protein ligase: lplA.
* Oxamate <=> Oxalate. Oxamate + H2O <=> Oxalate + Ammonia (R11617, EC 3.5.1.126). Catalysed by oxamate amidohydrolase: CVE23_17420.
* H. pylori KDO2-lipid IVA <=> Stearoyl-KDO2-lipid IVA. Octadecanoyl-[acyl-carrier protein] + H. pylori KDO2-lipid IVA <=> Stearoyl-KDO2-lipid IVA + Acyl-carrier protein (R12193, EC 2.3.1.-). Catalysed by Kdo2-lipid IVA lauroyltransferase/acyltransferase: CVE23_13950.
* Acyl-[acyl-carrier protein] <=> Acyl phosphate. Acyl-[acyl-carrier protein] + Orthophosphate <=> Acyl phosphate + Acyl-carrier protein (R12240, EC 2.3.1.274). Catalysed by phosphate acyltransferase: CVE23_13880.
* (R)-Lipoate <=> Lipoylprotein. ATP + (R)-Lipoate + Glycine cleavage system H <=> Lipoylprotein + AMP + Diphosphate (R12433, EC 6.3.1.20). Catalysed by lipoate---protein ligase: lplA.
* Dihydrolipoate <=> Dihydrolipoyl-AMP. ATP + Dihydrolipoate <=> Dihydrolipoyl-AMP + Diphosphate (R12434). Catalysed by lipoate---protein ligase: lplA.
* Daidzin <=> Daidzein. Daidzin + H2O <=> Daidzein + beta-D-Glucose (R13051, EC 3.2.1.21). Catalysed by beta-glucosidase: CVE23_08965, CVE23_09235.
* D-Cysteate <=> Pyruvate. D-Cysteate + H2O <=> Pyruvate + HSO3- + Ammonia (R13759). Catalysed by L-cysteate sulfo-lyase: CVE23_08235.
* Acyl-[acyl-carrier protein] + Malonyl-[acyl-carrier protein] <=> 3-Oxoacyl-[acyl-carrier protein] + CO2 + Acyl-carrier protein (R02768, EC 2.3.1.179, 2.3.1.41). Catalysed by 3-oxoacyl-[acyl-carrier-protein] synthase I: CVE23_14915; 3-oxoacyl-[acyl-carrier-protein] synthase II: fabF.

## Other genes on the map
* CVE23_06900: cytochrome bd-I oxidase subunit CydX [K00424; EC 7.1.1.7]
* CVE23_22275: F0F1 ATP synthase subunit A [K02108]
* CVE23_22285: F0F1 ATP synthase subunit B [K02109]
* CVE23_22280: ATP synthase subunit C [K02110]
* atpA (CVE23_22295): F0F1 ATP synthase subunit alpha [K02111; EC 7.1.2.2, 7.2.2.1]
* atpD (CVE23_22305): F0F1 ATP synthase subunit beta [K02112; EC 7.1.2.2, 7.2.2.1]
* CVE23_22290: F0F1 ATP synthase subunit delta [K02113]
* atpC (CVE23_22310): F0F1 ATP synthase subunit epsilon [K02114]
* CVE23_22300: F0F1 ATP synthase subunit gamma [K02115]
* CVE23_05970: cytochrome o ubiquinol oxidase subunit III [K02299]
* CVE23_05965: cytochrome o ubiquinol oxidase subunit IV [K02300]
* CVE23_06720: glucosamine-6-phosphate deaminase [K02564; EC 3.5.99.6]
* CVE23_04255: ferredoxin [K02639]
* CVE23_00865: lipopolysaccharide heptosyltransferase 1 [K02841; EC 2.4.99.23]
* CVE23_00870: ADP-heptose--LPS heptosyltransferase RfaF [K02843; EC 2.4.99.24]
* CVE23_00855: glycosyl transferase family 1 [K02844; EC 2.4.1.-]
* rfaQ (CVE23_00860): putative lipopolysaccharide heptosyltransferase III [K02849; EC 2.4.99.25]
* CVE23_07875: peptidoglycan synthase [K03587; EC 3.4.16.4]
* CVE23_18885: peptidoglycan glycosyltransferase FtsI [K03587; EC 3.4.16.4]
* CVE23_01725: monofunctional biosynthetic peptidoglycan transglycosylase [K03814; EC 2.4.99.28]
* CVE23_13785: FAD-dependent oxidoreductase [K03885; EC 1.6.5.9]
* mrcB (CVE23_16765): penicillin-binding protein 1B [K05365; EC 2.4.99.28, 3.4.16.4]
* CVE23_20555: carboxypeptidase/penicillin-binding protein 1A [K05366; EC 2.4.99.28, 3.4.16.4]
* CVE23_06560: penicillin-binding protein 2 [K05515; EC 3.4.16.4]
* CVE23_06545: serine-type D-Ala-D-Ala carboxypeptidase [K07258; EC 3.4.16.4]
* CVE23_09810: serine-type D-Ala-D-Ala carboxypeptidase [K07258; EC 3.4.16.4]
* CVE23_03545: serine-type D-Ala-D-Ala carboxypeptidase [K07259; EC 3.4.16.4, 3.4.21.-]
* CVE23_03655: SCP2 domain-containing protein [K24843]
* CVE23_08405: AcsD protein [K28704; EC 6.3.2.-]
* CVE23_11775: isomerase/hydrolase [K29029; EC 5.3.2.2]

## Modules complete in this genome
* Valine/isoleucine biosynthesis, pyruvate => valine / 2-oxobutanoate => isoleucine (M00019)
* Serine biosynthesis, glycerate-3P => serine (M00020)
* Cysteine biosynthesis, serine => cysteine (M00021)
* Shikimate pathway, phosphoenolpyruvate + erythrose-4P => chorismate (M00022)
* Tryptophan biosynthesis, chorismate => tryptophan (M00023)
* Phenylalanine biosynthesis, chorismate => phenylpyruvate => phenylalanine (M00024)
* Tyrosine biosynthesis, chorismate => HPP => tyrosine (M00025)
* Riboflavin biosynthesis, plants and bacteria, GTP => riboflavin/FMN/FAD (M00125)
* Tetrahydrofolate biosynthesis, GTP => THF (M00126)
* Fumarate reductase, prokaryotes (M00150)
* Histidine biosynthesis, PRPP => histidine (M00026)
* Ornithine biosynthesis, glutamate => ornithine (M00028)
* Thiamine biosynthesis, prokaryotes, AIR (+ DXP/tyrosine) => TMP/TPP (M00127)
* De novo purine biosynthesis, PRPP + glutamine => IMP (M00048)
* Adenine ribonucleotide biosynthesis, IMP => ADP,ATP (M00049)
* Guanine ribonucleotide biosynthesis, IMP => GDP,GTP (M00050)
* De novo pyrimidine biosynthesis, glutamine (+ PRPP) => UMP (M00051)
* Pyrimidine ribonucleotide biosynthesis, UMP => UDP/UTP,CDP/CTP (M00052)
* Polyamine biosynthesis, arginine => ornithine => putrescine (M00134)
* Deoxyribonucleotide biosynthesis, ADP/GDP/CDP/UDP => dATP/dGTP/dCTP/dUTP (M00053)
* Methionine salvage pathway (M00034)
* beta-Oxidation, acyl-CoA synthesis (M00086)
* KDO2-lipid A biosynthesis, Raetz pathway, LpxL-LpxM type (M00060)
* Glucuronate degradation, glucuronate => pyruvate + glyceraldehyde-3P (M00061)
* CMP-KDO biosynthesis, ribulose-5P => CMP-KDO (M00063)
* ADP-LDmanHep biosynthesis, sedoheptulose-7P => ADP-LDmanHep (M00064)
* Cytochrome bd ubiquinol oxidase (M00153)
* Cysteine biosynthesis, homocysteine + serine => cysteine (M00338)
* Histidine degradation, histidine => N-formiminoglutamate => glutamate (M00045)
* NADH:quinone oxidoreductase, prokaryotes (M00144)
* Succinate dehydrogenase, prokaryotes (M00149)
* Citrate cycle, first carbon oxidation, oxaloacetate => 2-oxoglutarate (M00010)
* Citrate cycle, second carbon oxidation, 2-oxoglutarate => oxaloacetate (M00011)
* Glyoxylate cycle (M00012)
* Glycolysis, core module involving three-carbon compounds (M00002)
* Gluconeogenesis, oxaloacetate => fructose-6P (M00003)
* Pentose phosphate pathway (Pentose phosphate cycle) (M00004)
* PRPP biosynthesis, ribose-5P => PRPP (M00005)
* Pentose phosphate pathway, oxidative phase, glucose-6P => ribulose-5P (M00006)
* Glycolysis (Embden-Meyerhof pathway), glucose => pyruvate (M00001)
* NAD biosynthesis, aspartate => quinolinate => NAD (M00115)
* Menaquinone biosynthesis, chorismate (+ polyprenyl-PP) => menaquinol (M00116)
* Ubiquinone biosynthesis, prokaryotes, chorismate (+ polyprenyl-PP) => ubiquinol (M00117)
* Glutathione biosynthesis, glutamate => glutathione (M00118)
* Pantothenate biosynthesis, valine/L-aspartate => pantothenate (M00119)
* Pentose phosphate pathway, non-oxidative phase, fructose-6P => ribose-5P (M00007)
* Citrate cycle (TCA cycle, Krebs cycle) (M00009)
* Proline biosynthesis, glutamate => proline (M00015)
* Lysine biosynthesis, succinyl-DAP pathway, aspartate => lysine (M00016)
* Methionine biosynthesis, aspartate => homoserine => methionine (M00017)
* Threonine biosynthesis, aspartate => homoserine => threonine (M00018)
* Coenzyme A biosynthesis, pantothenate => CoA (M00120)
* Heme biosynthesis, plants and bacteria, glutamate => heme (M00121)
* Biotin biosynthesis, pimeloyl-ACP/CoA => biotin (M00123)
* Pyridoxal phosphate biosynthesis, erythrose-4P => pyridoxal-P (M00124)
* Assimilatory sulfate reduction, sulfate => H2S (M00176)
* UDP-Glc biosynthesis, Glc => UDP-Glc (M00549)
* Betaine biosynthesis, choline => betaine (M00555)
* Glycine cleavage system (M00621)
* Galactose degradation, Leloir pathway, galactose => alpha-D-glucose-1P (M00632)
* Und-P-alpha-L-Ara4N biosynthesis, UDP-Glc => UDP-L-Ara4FN => Und-P-alpha-L-Ara4N (M00761)
* Cytochrome o ubiquinol oxidase (M00417)
* Assimilatory nitrate reduction, nitrate => ammonia (M00531)
* UDP-Gal biosynthesis, Gal => UDP-Gal (M00554)
* Isoleucine biosynthesis, threonine => 2-oxobutanoate => isoleucine (M00570)
* Pimeloyl-ACP biosynthesis, BioC-BioH pathway, malonyl-ACP => pimeloyl-ACP (M00572)
* Galacturonate degradation, bacteria, galacturonate => pyruvate + glyceraldehyde-3P (M00631)
* F-type ATPase, prokaryotes and chloroplasts (M00157)
* Phosphate acetyltransferase-acetate kinase pathway, acetyl-CoA => acetate (M00579)
* Leucine biosynthesis, 2-oxoisovalerate => 2-oxoisocaproate (M00432)
* Fatty acid biosynthesis, initiation (M00082)
* Fatty acid biosynthesis, elongation (M00083)
* CAM (Crassulacean acid metabolism), dark (M00168)
* Pyruvate oxidation, pyruvate => acetyl-CoA (M00307)
* beta-Oxidation (M00087)
* Phosphatidylethanolamine (PE) biosynthesis, PA => PS => PE (M00093)
* Nitrogen fixation, nitrogen => ammonia (M00175)
* Arginine biosynthesis, ornithine => arginine (M00844)
* Siroheme biosynthesis, glutamyl-tRNA => siroheme (M00846)
* Glycogen degradation, glycogen => glucose-6P (M00855)
* dTDP-L-Rha biosynthesis, Glc-1P => dTDP-L-Rha (M00793)
* Glycogen biosynthesis, glucose-1P => glycogen/starch (M00854)
* Lipoic acid biosynthesis, plants and bacteria, octanoyl-ACP => dihydrolipoyl-E2/H (M00881)
* Molybdenum cofactor biosynthesis, GTP => molybdenum cofactor (M00880)
* Pyrimidine deoxyribonucleotide biosynthesis, UDP => dTTP (M00938)
* Proline degradation, proline => glutamate (M00970)
* UDP-GlcNAc biosynthesis, prokaryotes, Fru-6P => UDP-GlcNAc (M00909)
* Thiamine salvage pathway, HMP/HET => TMP (M00899)
* Ubiquinone biosynthesis, O2-independent, prokaryotes, chorismate (+ polyprenyl-PP) => ubiquinol (M00989)
* UDP-MurNAc biosynthesis, Fru-6P => UDP-MurNAc (M00995)
* GDP-L-Fuc biosynthesis, GDP-Man => GDP-L-Fuc (M01016)
* PreQ1 biosynthesis, GTP => 7-Aminomethyl-7-deazaguanine (M00988)
* Achromobactin biosynthesis, serine + citrate => achromobactin (M01058)
* UDP-GlcA/GalA biosynthesis, UDP-Glc => UDP-GlcA => UDP-GalA (M00999)
* UDP-QuiNAc biosynthesis, UDP-GlcNAc => UDP-QuiNAc (M01009)
* UDP-ManNAcA biosynthesis, UDP-GlcNAc => UDP-ManNAcA (M01014)
* dTDP-D-Fuc4NAc biosynthesis, Glc-1P => dTDP-D-Fuc4NAc (M01025)
* GDP-Man biosynthesis, Fru-6P => GDP-Man (M01000)

## Related pathways
* Glycolysis / Gluconeogenesis; Citrate cycle (TCA cycle); Pentose phosphate pathway; Pentose and glucuronate interconversions; Fructose and mannose metabolism; Galactose metabolism; Ascorbate and aldarate metabolism; Fatty acid biosynthesis; Fatty acid degradation; Mycolic acid biosynthesis; Ubiquinone and other terpenoid-quinone biosynthesis; Oxidative phosphorylation; Arginine biosynthesis; Purine metabolism; Pyrimidine metabolism; Alanine, aspartate and glutamate metabolism; Glycine, serine and threonine metabolism; Monobactam biosynthesis; Cysteine and methionine metabolism; Valine, leucine and isoleucine degradation; Valine, leucine and isoleucine biosynthesis; Lysine biosynthesis; Lysine degradation; Arginine and proline metabolism; Carbapenem biosynthesis; Histidine metabolism; Tyrosine metabolism; Phenylalanine metabolism; Chlorocyclohexane and chlorobenzene degradation; Benzoate degradation; Fluorobenzoate degradation; Tryptophan metabolism; Phenylalanine, tyrosine and tryptophan biosynthesis; Novobiocin biosynthesis; beta-Alanine metabolism; Taurine and hypotaurine metabolism; Phosphonate and phosphinate metabolism; Selenocompound metabolism; Cyanoamino acid metabolism; D-Amino acid metabolism; Glutathione metabolism; Starch and sucrose metabolism; Other glycan degradation; Amino sugar and nucleotide sugar metabolism; Streptomycin biosynthesis; Polyketide sugar unit biosynthesis; Acarbose and validamycin biosynthesis; Lipopolysaccharide biosynthesis; Biosynthesis of various nucleotide sugars; O-Antigen repeat unit biosynthesis; Exopolysaccharide biosynthesis; Peptidoglycan biosynthesis; Teichoic acid biosynthesis; Glycerolipid metabolism; Inositol phosphate metabolism; Glycerophospholipid metabolism; Ether lipid metabolism; alpha-Linolenic acid metabolism; Sphingolipid metabolism; Pyruvate metabolism; Toluene degradation; Chloroalkane and chloroalkene degradation; Naphthalene degradation; Aminobenzoate degradation; Glyoxylate and dicarboxylate metabolism; Nitrotoluene degradation; Propanoate metabolism; Butanoate metabolism; C5-Branched dibasic acid metabolism; One carbon pool by folate; Methane metabolism; Carbon fixation by Calvin cycle; Other carbon fixation pathways; Thiamine metabolism; Riboflavin metabolism; Vitamin B6 metabolism; Nicotinate and nicotinamide metabolism; Pantothenate and CoA biosynthesis; Biotin metabolism; Lipoic acid metabolism; Folate biosynthesis; Atrazine degradation; Porphyrin metabolism; Terpenoid backbone biosynthesis; Pinene, camphor and geraniol degradation; Nitrogen metabolism; Sulfur metabolism; Caprolactam degradation; Degradation of flavonoids; Biosynthesis of various siderophores; Steroid degradation; Biosynthesis of various plant secondary metabolites; Biosynthesis of unsaturated fatty acids; Biosynthesis of siderophore group nonribosomal peptides
